E. coli iJR904 (bioasp/meneco-pp): Transport, Inner Membrane (part 2 of 2)
Organism: an organism or community that the file does not name
292 reactions.
The model file names no subsystems; reactions are grouped by the subsystem or pathway that their identifiers have in BiGG, VMH, KEGG or MetaCyc, so a group may be only a fragment of its pathway.

reaction | equation | compartment | EC | gene rule | PMID
GLYCtpp: Glycerol transport via channel (periplasm) | Glycerol [cytosol] ⇌ Glycerol [periplasm] | several | - | - | -
GSNt2pp: Guanosine transport in via proton symport (periplasm) | Guanosine [periplasm] + H+ [periplasm] → H+ [cytosol] + Guanosine [cytosol] | several | - | - | -
GTHRDabc2pp: Glutathione export via ABC system (cytoplasm to periplasm) | ATP C10H12N5O13P3 [cytosol] + Reduced glutathione [cytosol] + H2O [cytosol] → ADP C10H12N5O10P2 [cytosol] + H+ [cytosol] + Phosphate [cytosol] + Reduced glutathione [periplasm] | several | - | - | -
GUAt2pp: Guanine transport in via proton symport (periplasm) | Guanine [periplasm] + H+ [periplasm] → H+ [cytosol] + Guanine [cytosol] | several | - | - | -
GUAtpp: Guanine transport via diffusion (periplasm) | Guanine [periplasm] ⇌ Guanine [cytosol] | several | - | - | -
H2Otpp: H2O transport via diffusion (periplasm) | H2O [periplasm] ⇌ H2O [cytosol] | several | - | - | -
H2St1pp: H2s transport (periplasm) | Hydrogen sulfide [cytosol] → Hydrogen sulfide [periplasm] | several | - | - | -
HCINNMt2rpp: 3-hydroxycinnamic acid transport via proton symport, reversible (periplasm) | 3-hydroxycinnamic acid [periplasm] + H+ [periplasm] ⇌ H+ [cytosol] + 3-hydroxycinnamic acid [cytosol] | several | - | - | -
HEXt2rpp: Hexanoate transport via proton symport, reversible (periplasm) | H+ [periplasm] + Hexanoate (n-C6:0) [periplasm] ⇌ Hexanoate (n-C6:0) [cytosol] + H+ [cytosol] | several | - | - | -
HISabcpp: L-histidine transport via ABC system (periplasm) | ATP C10H12N5O13P3 [cytosol] + H2O [cytosol] + his-L [periplasm] → ADP C10H12N5O10P2 [cytosol] + H+ [cytosol] + his-L [cytosol] + Phosphate [cytosol] | several | 3.6.3.21 | - | -
HISt2rpp: L-histidine reversible transport via proton symport (periplasm) | H+ [periplasm] + his-L [periplasm] ⇌ H+ [cytosol] + his-L [cytosol] | several | - | - | -
HOMt2pp: L-homoserineserine efflux via proton symport | hom-L [cytosol] + H+ [periplasm] → H+ [cytosol] + hom-L [periplasm] | several | - | - | -
HPPPNt2rpp: 3-(3-hydroxyphenyl)propionate transport via proton symport, reversible (periplasm) | 3-(3-hydroxy-phenyl)propionate [periplasm] + H+ [periplasm] ⇌ H+ [cytosol] + 3-(3-hydroxy-phenyl)propionate [cytosol] | several | - | - | -
HYXNtpp: Hypoxanthine transport (periplasm) | Hypoxanthine [periplasm] ⇌ Hypoxanthine [cytosol] | several | - | - | -
IDONt2rpp: L-idonate transport via proton symport, reversible (periplasm) | H+ [periplasm] + idon-L [periplasm] ⇌ idon-L [cytosol] + H+ [cytosol] | several | 3.6.3 | - | -
ILEabcpp: L-isoleucine transport via ABC system (periplasm) | ATP C10H12N5O13P3 [cytosol] + H2O [cytosol] + ile-L [periplasm] → ADP C10H12N5O10P2 [cytosol] + H+ [cytosol] + Phosphate [cytosol] + ile-L [cytosol] | several | - | - | -
ILEt2rpp: L-isoleucine reversible transport via proton symport (periplasm) | H+ [periplasm] + ile-L [periplasm] ⇌ H+ [cytosol] + ile-L [cytosol] | several | - | - | -
INOSTt4pp: Na+/myo-inositol symporter (periplasm) | Myo-Inositol [periplasm] + Sodium [periplasm] → Sodium [cytosol] + Myo-Inositol [cytosol] | several | - | - | -
INSt2pp: Inosine transport in via proton symport (periplasm) | H+ [periplasm] + Inosine [periplasm] → H+ [cytosol] + Inosine [cytosol] | several | - | - | -
ISETACabcpp: Isethionate transport via ABC system (periplasm) | ATP C10H12N5O13P3 [cytosol] + H2O [cytosol] + Isethionic acid [periplasm] → ADP C10H12N5O10P2 [cytosol] + H+ [cytosol] + Isethionic acid [cytosol] + Phosphate [cytosol] | several | - | - | -
K2L4Aabcpp: KDO(2)-lipid IV A transport via ABC system (periplasm) | ATP C10H12N5O13P3 [cytosol] + H2O [cytosol] + KDO(2)-lipid IV(A) [cytosol] → ADP C10H12N5O10P2 [cytosol] + H+ [cytosol] + Phosphate [cytosol] + KDO(2)-lipid IV(A) [periplasm] | several | - | - | -
LEUabcpp: L-leucine transport via ABC system (periplasm) | ATP C10H12N5O13P3 [cytosol] + H2O [cytosol] + leu-L [periplasm] → leu-L [cytosol] + ADP C10H12N5O10P2 [cytosol] + H+ [cytosol] + Phosphate [cytosol] | several | - | - | -
LEUt2rpp: L-leucine reversible transport via proton symport (periplasm) | H+ [periplasm] + leu-L [periplasm] ⇌ leu-L [cytosol] + H+ [cytosol] | several | - | - | -
LIPOt2pp: Lipoate transport via proton symport (periplasm) | H+ [periplasm] + Lipoate [periplasm] → H+ [cytosol] + Lipoate [cytosol] | several | - | - | -
LYXt2pp: L-Lyxose transport via proton symport (periplasm) | H+ [periplasm] + lyx-L [periplasm] → H+ [cytosol] + lyx-L [cytosol] | several | - | - | -
MALDt2_2pp: D-Malate transport via proton symport (2 H) (periplasm) | 2 H+ [periplasm] + mal-D [periplasm] → 2 H+ [cytosol] + mal-D [cytosol] | several | - | - | -
MALTHXabcpp: Maltohexaose transport via ABC system (periplasm) | ATP C10H12N5O13P3 [cytosol] + H2O [cytosol] + Maltohexaose [periplasm] → Maltohexaose [cytosol] + ADP C10H12N5O10P2 [cytosol] + H+ [cytosol] + Phosphate [cytosol] | several | - | - | -
MALTPTabcpp: Maltopentaose transport via ABC system (periplasm) | ATP C10H12N5O13P3 [cytosol] + H2O [cytosol] + Maltopentaose [periplasm] → ADP C10H12N5O10P2 [cytosol] + H+ [cytosol] + Phosphate [cytosol] + Maltopentaose [cytosol] | several | - | - | -
MALTTRabcpp: Maltotriose transport via ABC system (periplasm) | ATP C10H12N5O13P3 [cytosol] + H2O [cytosol] + Maltotriose C18H32O16 [periplasm] → ADP C10H12N5O10P2 [cytosol] + Maltotriose C18H32O16 [cytosol] + H+ [cytosol] + Phosphate [cytosol] | several | 3.6.3 | - | -
MALTTTRabcpp: Maltotetraose transport via ABC system (periplasm) | ATP C10H12N5O13P3 [cytosol] + H2O [cytosol] + Maltotetraose [periplasm] → ADP C10H12N5O10P2 [cytosol] + H+ [cytosol] + Maltotetraose [cytosol] + Phosphate [cytosol] | several | 3.6.3 | - | -
MALTabcpp: Maltose transport via ABC system (periplasm) | ATP C10H12N5O13P3 [cytosol] + H2O [cytosol] + Maltose C12H22O11 [periplasm] → ADP C10H12N5O10P2 [cytosol] + H+ [cytosol] + Phosphate [cytosol] + Maltose C12H22O11 [cytosol] | several | 3.6.3.19 | - | -
MALTptspp: Maltose transport via PEP:Pyr PTS (periplasm) | Phosphoenolpyruvate [cytosol] + Maltose C12H22O11 [periplasm] → Pyruvate [cytosol] + Maltose 6'-phosphate [cytosol] | several | - | - | -
MAN6Pt6_2pp: Mannose-6-phosphate transport via phosphate antiport (periplasm) | 2 Phosphate [cytosol] + D-Mannose 6-phosphate [periplasm] → D-Mannose 6-phosphate [cytosol] + 2 Phosphate [periplasm] | several | - | - | -
MANGLYCptspp: 2-O-alpha-mannosyl-D-glycerate transport via PEP:Pyr PTS (periplasm) | Phosphoenolpyruvate [cytosol] + 2(alpha-D-Mannosyl)-D-glycerate [periplasm] → Pyruvate [cytosol] + 2(alpha-D-Mannosyl-6-phosphate)-D-glycerate [cytosol] | several | - | - | -
MANptspp: D-mannose transport via PEP:Pyr PTS (periplasm) | Phosphoenolpyruvate [cytosol] + D-Mannose [periplasm] → Pyruvate [cytosol] + D-Mannose 6-phosphate [cytosol] | several | - | - | -
MEOHtrpp: Methanol reversible transport via diffusion (periplasm) | Methanol [periplasm] ⇌ Methanol [cytosol] | several | - | - | -
METDabcpp: D-methionine transport via ABC system (periplasm) | ATP C10H12N5O13P3 [cytosol] + H2O [cytosol] + met-D [periplasm] → ADP C10H12N5O10P2 [cytosol] + H+ [cytosol] + Phosphate [cytosol] + met-D [cytosol] | several | - | - | -
METSOX1abcpp: L-methionine S-oxide transport via ABC system (periplasm) | ATP C10H12N5O13P3 [cytosol] + H2O [cytosol] + metsox-S-L [periplasm] → ADP C10H12N5O10P2 [cytosol] + H+ [cytosol] + metsox-S-L [cytosol] + Phosphate [cytosol] | several | - | - | -
METSOX2abcpp: L-methionine R-oxide transport via ABC system (periplasm) | ATP C10H12N5O13P3 [cytosol] + H2O [cytosol] + metsox-R-L [periplasm] → metsox-R-L [cytosol] + ADP C10H12N5O10P2 [cytosol] + H+ [cytosol] + Phosphate [cytosol] | several | - | - | -
METabcpp: L-methionine transport via ABC system (periplasm) | ATP C10H12N5O13P3 [cytosol] + H2O [cytosol] + met-L [periplasm] → ADP C10H12N5O10P2 [cytosol] + H+ [cytosol] + Phosphate [cytosol] + met-L [cytosol] | several | - | - | -
MMETt2pp: S-methylmethionine permease (periplasm) | H+ [periplasm] + S-Methyl-L-methionine [periplasm] → H+ [cytosol] + S-Methyl-L-methionine [cytosol] | several | - | - | -
MNLptspp: Mannitol transport via PEP:Pyr PTS (periplasm) | Phosphoenolpyruvate [cytosol] + D-Mannitol [periplasm] → Pyruvate [cytosol] + D-Mannitol 1-phosphate [cytosol] | several | - | - | -
MNt2pp: Manganese (Mn+2) transport in via proton symport (periplasm) | H+ [periplasm] + Manganese [periplasm] → H+ [cytosol] + Manganese [cytosol] | several | - | - | -
MSO3abcpp: Methanesulfonate transport via ABC system (periplasm) | ATP C10H12N5O13P3 [cytosol] + H2O [cytosol] + Methanesulfonate [periplasm] → Methanesulfonate [cytosol] + ADP C10H12N5O10P2 [cytosol] + H+ [cytosol] + Phosphate [cytosol] | several | - | - | -
NMNPtpp: NMN permease (periplasm) | NMN C11H14N2O8P [periplasm] → NMN C11H14N2O8P [cytosol] | several | - | - | -
OROTt2_2pp: Orotate transport via proton symport (2 H) (periplasm) | 2 H+ [periplasm] + Orotate C5H3N2O4 [periplasm] → 2 H+ [cytosol] + Orotate C5H3N2O4 [cytosol] | several | - | - | -
PA120abcpp: Phosphatidate transport via ABC system (n-C12:0, periplasm) | ATP C10H12N5O13P3 [cytosol] + H2O [cytosol] + 1,2-didodecanoyl-sn-glycerol 3-phosphate [cytosol] → ADP C10H12N5O10P2 [cytosol] + H+ [cytosol] + 1,2-didodecanoyl-sn-glycerol 3-phosphate [periplasm] + Phosphate [cytosol] | several | - | - | -
PA140abcpp: Phosphatidate transport via ABC system (n-C14:0, periplasm) | ATP C10H12N5O13P3 [cytosol] + H2O [cytosol] + 1,2-ditetradecanoyl-sn-glycerol 3-phosphate [cytosol] → 1,2-ditetradecanoyl-sn-glycerol 3-phosphate [periplasm] + ADP C10H12N5O10P2 [cytosol] + H+ [cytosol] + Phosphate [cytosol] | several | - | - | -
PA141abcpp: Phosphatidate transport via ABC system (n-C14:1, periplasm) | ATP C10H12N5O13P3 [cytosol] + H2O [cytosol] + 1,2-ditetradec-7-enoyl-sn-glycerol 3-phosphate [cytosol] → ADP C10H12N5O10P2 [cytosol] + H+ [cytosol] + 1,2-ditetradec-7-enoyl-sn-glycerol 3-phosphate [periplasm] + Phosphate [cytosol] | several | - | - | -
PA160abcpp: Phosphatidate transport via ABC system (n-C16:0, periplasm) | ATP C10H12N5O13P3 [cytosol] + H2O [cytosol] + 1,2-dihexadecanoyl-sn-glycerol 3-phosphate [cytosol] → ADP C10H12N5O10P2 [cytosol] + H+ [cytosol] + Phosphate [cytosol] + 1,2-dihexadecanoyl-sn-glycerol 3-phosphate [periplasm] | several | - | - | -
PA161abcpp: Phosphatidate transport via ABC system (n-C16:1, periplasm) | ATP C10H12N5O13P3 [cytosol] + H2O [cytosol] + 1,2-dihexadec-9-enoyl-sn-glycerol 3-phosphate [cytosol] → ADP C10H12N5O10P2 [cytosol] + 1,2-dihexadec-9-enoyl-sn-glycerol 3-phosphate [periplasm] + H+ [cytosol] + Phosphate [cytosol] | several | - | - | -
PA180abcpp: Phosphatidate transport via ABC system (n-C18:0, periplasm) | ATP C10H12N5O13P3 [cytosol] + H2O [cytosol] + 1,2-dioctadecanoyl-sn-glycerol 3-phosphate [cytosol] → ADP C10H12N5O10P2 [cytosol] + H+ [cytosol] + 1,2-dioctadecanoyl-sn-glycerol 3-phosphate [periplasm] + Phosphate [cytosol] | several | - | - | -
PA181abcpp: Phosphatidate transport via ABC system (n-C18:1, periplasm) | ATP C10H12N5O13P3 [cytosol] + H2O [cytosol] + 1,2-dioctadec-11-enoyl-sn-glycerol 3-phosphate [cytosol] → ADP C10H12N5O10P2 [cytosol] + H+ [cytosol] + 1,2-dioctadec-11-enoyl-sn-glycerol 3-phosphate [periplasm] + Phosphate [cytosol] | several | - | - | -
PACALDt2rpp: Phenylacetaldehyde reversible transport via proton symport (periplasm) | H+ [periplasm] + Phenylacetaldehyde [periplasm] ⇌ H+ [cytosol] + Phenylacetaldehyde [cytosol] | several | - | - | -
PE120abcpp: Phosphatidylethanolamine transport via ABC system (n-C12:0, periplasm) | ATP C10H12N5O13P3 [cytosol] + H2O [cytosol] + Phosphatidylethanolamine (didodecanoyl, n-C12:0) [cytosol] → ADP C10H12N5O10P2 [cytosol] + H+ [cytosol] + Phosphate [cytosol] + Phosphatidylethanolamine (didodecanoyl, n-C12:0) [periplasm] | several | - | - | -
PE140abcpp: Phosphatidylethanolamine transport via ABC system (n-C14:0, periplasm) | ATP C10H12N5O13P3 [cytosol] + H2O [cytosol] + Phosphatidylethanolamine (ditetradecanoyl, n-C14:0) [cytosol] → ADP C10H12N5O10P2 [cytosol] + H+ [cytosol] + Phosphatidylethanolamine (ditetradecanoyl, n-C14:0) [periplasm] + Phosphate [cytosol] | several | - | - | -
PE160abcpp: Phosphatidylethanolamine transport via ABC system (n-C16:0, periplasm) | ATP C10H12N5O13P3 [cytosol] + H2O [cytosol] + Phosphatidylethanolamine (dihexadecanoyl, n-C16:0) [cytosol] → ADP C10H12N5O10P2 [cytosol] + H+ [cytosol] + Phosphate [cytosol] + Phosphatidylethanolamine (dihexadecanoyl, n-C16:0) [periplasm] | several | - | - | -
PE161abcpp: Phosphatidylethanolamine transport via ABC system (n-C16:1, periplasm) | ATP C10H12N5O13P3 [cytosol] + H2O [cytosol] + Phosphatidylethanolamine (dihexadec-9enoyl, n-C16:1) [cytosol] → ADP C10H12N5O10P2 [cytosol] + H+ [cytosol] + Phosphatidylethanolamine (dihexadec-9enoyl, n-C16:1) [periplasm] + Phosphate [cytosol] | several | - | - | -
PE180abcpp: Phosphatidylethanolamine transport via ABC system (n-C18:0, periplasm) | ATP C10H12N5O13P3 [cytosol] + H2O [cytosol] + Phosphatidylethanolamine (dioctadecanoyl, n-C18:0) [cytosol] → Phosphatidylethanolamine (dioctadecanoyl, n-C18:0) [periplasm] + ADP C10H12N5O10P2 [cytosol] + H+ [cytosol] + Phosphate [cytosol] | several | - | - | -
PE181abcpp: Phosphatidylethanolamine transport via ABC system (n-C18:1, periplasm) | ATP C10H12N5O13P3 [cytosol] + H2O [cytosol] + Phosphatidylethanolamine (dioctadec-11-enoyl, n-C18:1) [cytosol] → ADP C10H12N5O10P2 [cytosol] + H+ [cytosol] + Phosphatidylethanolamine (dioctadec-11-enoyl, n-C18:1) [periplasm] + Phosphate [cytosol] | several | - | - | -
PG120abcpp: Phosphatidylglycerol transport via ABC system (n-C12:0, periplasm) | ATP C10H12N5O13P3 [cytosol] + H2O [cytosol] + Phosphatidylglycerol (didodecanoyl, n-C12:0) [cytosol] → ADP C10H12N5O10P2 [cytosol] + H+ [cytosol] + Phosphatidylglycerol (didodecanoyl, n-C12:0) [periplasm] + Phosphate [cytosol] | several | - | - | -
PG140abcpp: Phosphatidylglycerol transport via ABC system (n-C14:0, periplasm) | ATP C10H12N5O13P3 [cytosol] + H2O [cytosol] + Phosphatidylglycerol (ditetradecanoyl, n-C14:0) [cytosol] → Phosphatidylglycerol (ditetradecanoyl, n-C14:0) [periplasm] + ADP C10H12N5O10P2 [cytosol] + H+ [cytosol] + Phosphate [cytosol] | several | - | - | -
PG141abcpp: Phosphatidylglycerol transport via ABC system (n-C14:1, periplasm) | ATP C10H12N5O13P3 [cytosol] + H2O [cytosol] + Phosphatidylglycerol (ditetradec-7-enoyl, n-C14:1) [cytosol] → ADP C10H12N5O10P2 [cytosol] + Phosphatidylglycerol (ditetradec-7-enoyl, n-C14:1) [periplasm] + H+ [cytosol] + Phosphate [cytosol] | several | - | - | -
PG180abcpp: Phosphatidylglycerol transport via ABC system (n-C18:0, periplasm) | ATP C10H12N5O13P3 [cytosol] + H2O [cytosol] + Phosphatidylglycerol (dioctadecanoyl, n-C18:0) [cytosol] → ADP C10H12N5O10P2 [cytosol] + H+ [cytosol] + Phosphatidylglycerol (dioctadecanoyl, n-C18:0) [periplasm] + Phosphate [cytosol] | several | - | - | -
PG181abcpp: Phosphatidylglycerol transport via ABC system (n-C18:1, periplasm) | ATP C10H12N5O13P3 [cytosol] + H2O [cytosol] + Phosphatidylglycerol (dioctadec-11-enoyl, n-C18:1) [cytosol] → ADP C10H12N5O10P2 [cytosol] + Phosphatidylglycerol (dioctadec-11-enoyl, n-C18:1) [periplasm] + H+ [cytosol] + Phosphate [cytosol] | several | - | - | -
PGP120abcpp: Phosphatidylglycerophosphate transport via ABC system (n-C12:0, periplasm) | ATP C10H12N5O13P3 [cytosol] + H2O [cytosol] + Phosphatidylglycerophosphate (didodecanoyl, n-C12:0) [cytosol] → Phosphatidylglycerophosphate (didodecanoyl, n-C12:0) [periplasm] + ADP C10H12N5O10P2 [cytosol] + H+ [cytosol] + Phosphate [cytosol] | several | - | - | -
PGP140abcpp: Phosphatidylglycerophosphate transport via ABC system (n-C14:0, periplasm) | ATP C10H12N5O13P3 [cytosol] + H2O [cytosol] + Phosphatidylglycerophosphate (ditetradecanoyl, n-C14:0) [cytosol] → ADP C10H12N5O10P2 [cytosol] + H+ [cytosol] + Phosphatidylglycerophosphate (ditetradecanoyl, n-C14:0) [periplasm] + Phosphate [cytosol] | several | - | - | -
PGP141abcpp: Phosphatidylglycerophosphate transport via ABC system (n-C14:1, periplasm) | ATP C10H12N5O13P3 [cytosol] + H2O [cytosol] + Phosphatidylglycerophosphate (ditetradec-7-enoyl, n-C14:1) [cytosol] → Phosphatidylglycerophosphate (ditetradec-7-enoyl, n-C14:1) [periplasm] + ADP C10H12N5O10P2 [cytosol] + H+ [cytosol] + Phosphate [cytosol] | several | - | - | -
PGP160abcpp: Phosphatidylglycerophosphate transport via ABC system (n-C16:0, periplasm) | ATP C10H12N5O13P3 [cytosol] + H2O [cytosol] + Phosphatidylglycerophosphate (dihexadecanoyl, n-C16:0) [cytosol] → ADP C10H12N5O10P2 [cytosol] + Phosphatidylglycerophosphate (dihexadecanoyl, n-C16:0) [periplasm] + H+ [cytosol] + Phosphate [cytosol] | several | - | - | -
PGP161abcpp: Phosphatidylglycerophosphate transport via ABC system (n-C16:1, periplasm) | ATP C10H12N5O13P3 [cytosol] + H2O [cytosol] + Phosphatidylglycerophosphate (dihexadec-9-enoyl, n-C16:1) [cytosol] → ADP C10H12N5O10P2 [cytosol] + H+ [cytosol] + Phosphatidylglycerophosphate (dihexadec-9-enoyl, n-C16:1) [periplasm] + Phosphate [cytosol] | several | - | - | -
PGP180abcpp: Phosphatidylglycerophosphate transport via ABC system (n-C18:0, periplasm) | ATP C10H12N5O13P3 [cytosol] + H2O [cytosol] + Phosphatidylglycerophosphate (dioctadecanoyl, n-C18:0) [cytosol] → ADP C10H12N5O10P2 [cytosol] + Phosphatidylglycerophosphate (dioctadecanoyl, n-C18:0) [periplasm] + H+ [cytosol] + Phosphate [cytosol] | several | - | - | -
PGP181abcpp: Phosphatidylglycerophosphate transport via ABC system (n-C18:1, periplasm) | ATP C10H12N5O13P3 [cytosol] + H2O [cytosol] + Phosphatidylglycerophosphate (dioctadec-11-enoyl, n-C18:1) [cytosol] → ADP C10H12N5O10P2 [cytosol] + H+ [cytosol] + Phosphatidylglycerophosphate (dioctadec-11-enoyl, n-C18:1) [periplasm] + Phosphate [cytosol] | several | - | - | -
PHEMEabcpp: Protoheme transport via ABC system (periplasm) | ATP C10H12N5O13P3 [cytosol] + H2O [cytosol] + Protoheme C34H30FeN4O4 [cytosol] → ADP C10H12N5O10P2 [cytosol] + H+ [cytosol] + Protoheme C34H30FeN4O4 [periplasm] + Phosphate [cytosol] | several | 3.6.3.41 | - | -
PHEt2rpp: L-phenylalanine reversible transport via proton symport (periplasm) | H+ [periplasm] + phe-L [periplasm] ⇌ H+ [cytosol] + phe-L [cytosol] | several | - | - | -
PNTOt4pp: Pantothenate sodium symporter (periplasm) | Sodium [periplasm] + (R)-Pantothenate [periplasm] → Sodium [cytosol] + (R)-Pantothenate [cytosol] | several | - | - | -
PPAt4pp: Na+/Propionate symporter (periplasm) | Sodium [periplasm] + Propionate (n-C3:0) [periplasm] → Sodium [cytosol] + Propionate (n-C3:0) [cytosol] | several | - | - | -
PPPNt2rpp: 3-phenylpropionate transport via proton symport, reversible (periplasm) | H+ [periplasm] + Phenylpropanoate [periplasm] ⇌ H+ [cytosol] + Phenylpropanoate [cytosol] | several | - | - | -
PROGLYabcpp: L-Prolinylglycine (Pro-Gly) transport via ABC system (periplasm) | ATP C10H12N5O13P3 [cytosol] + H2O [cytosol] + L-Prolinylglycine [periplasm] → ADP C10H12N5O10P2 [cytosol] + H+ [cytosol] + Phosphate [cytosol] + L-Prolinylglycine [cytosol] | several | - | - | -
PROabcpp: L-proline transport via ABC system (periplasm) | ATP C10H12N5O13P3 [cytosol] + H2O [cytosol] + pro-L [periplasm] → ADP C10H12N5O10P2 [cytosol] + pro-L [cytosol] + H+ [cytosol] + Phosphate [cytosol] | several | - | - | -
PROt2rpp: L-proline reversible transport via proton symport (periplasm) | H+ [periplasm] + pro-L [periplasm] ⇌ pro-L [cytosol] + H+ [cytosol] | several | - | - | -
PROt4pp: Na+/Proline-L symporter (periplasm) | Sodium [periplasm] + pro-L [periplasm] → pro-L [cytosol] + Sodium [cytosol] | several | - | - | -
PSCLYSt2pp: Psicoselysine transport via proton symport (periplasm) | H+ [periplasm] + Psicoselysine [periplasm] → Psicoselysine [cytosol] + H+ [cytosol] | several | - | - | -
PTRCORNt7pp: Putrescine/ornithine antiporter (periplasm) | Ornithine [cytosol] + Putrescine [periplasm] ⇌ Putrescine [cytosol] + Ornithine [periplasm] | several | - | - | -
ARGORNt7pp: Arginine/ornithine antiporter (periplasm) | Ornithine [cytosol] + arg-L [periplasm] ⇌ Ornithine [periplasm] + arg-L [cytosol] | several | - | - | -
ARGAGMt7pp: Arginine/agmatine antiport (periplasm) | Agmatine [cytosol] + arg-L [periplasm] ⇌ Agmatine [periplasm] + arg-L [cytosol] | several | - | - | -
ARGt3pp: L-arginine transport out via proton antiport (cytoplasm to periplasm) | arg-L [cytosol] + H+ [periplasm] → H+ [cytosol] + arg-L [periplasm] | several | - | - | -
ARGabcpp: L-arginine transport via ABC system (periplasm) | ATP C10H12N5O13P3 [cytosol] + H2O [cytosol] + arg-L [periplasm] → ADP C10H12N5O10P2 [cytosol] + H+ [cytosol] + arg-L [cytosol] + Phosphate [cytosol] | several | 3.6.3.21 | - | -
PTRCabcpp: Putrescine transport via ABC system (periplasm) | ATP C10H12N5O13P3 [cytosol] + H2O [cytosol] + Putrescine [periplasm] → Putrescine [cytosol] + ADP C10H12N5O10P2 [cytosol] + H+ [cytosol] + Phosphate [cytosol] | several | 3.6.3.31 | - | -
PTRCt2pp: Putrescine transport in via proton symport | H+ [periplasm] + Putrescine [periplasm] → Putrescine [cytosol] + H+ [cytosol] | several | - | - | -
PYDAMtpp: Pyridoxamine import | Pyridoxamine [periplasm] → Pyridoxamine [cytosol] | several | - | - | -
PYDXtpp: Pyridoxal import | Pyridoxal [periplasm] → Pyridoxal [cytosol] | several | - | - | -
QUIN2tpp: Quinate transport (periplasm) | Quinate [periplasm] ⇌ Quinate [cytosol] | several | - | - | -
RIBabcpp: D-ribose transport via ABC system (periplasm) | ATP C10H12N5O13P3 [cytosol] + H2O [cytosol] + rib-D [periplasm] → ADP C10H12N5O10P2 [cytosol] + H+ [cytosol] + rib-D [cytosol] + Phosphate [cytosol] | several | 3.6.3.17 | - | -
SBTptspp: D-sorbitol transport via PEP:Pyr PTS (periplasm) | Phosphoenolpyruvate [cytosol] + sbt-D [periplasm] → D-Sorbitol 6-phosphate [cytosol] + Pyruvate [cytosol] | several | - | - | -
SERt4pp: L-serine via sodium symport (periplasm) | Sodium [periplasm] + ser-L [periplasm] → Sodium [cytosol] + ser-L [cytosol] | several | - | - | -
SKMt2pp: Shikimate transport in via proton symport (periplasm) | H+ [periplasm] + Shikimate [periplasm] → Shikimate [cytosol] + H+ [cytosol] | several | - | - | -
SUCptspp: Sucrose transport via PEP:Pyr  (periplasm) | Phosphoenolpyruvate [cytosol] + Sucrose C12H22O11 [periplasm] → Pyruvate [cytosol] + Sucrose 6-phosphate [cytosol] | several | - | - | -
SULFACabcpp: Sulfoacetate transport via ABC system (periplasm) | ATP C10H12N5O13P3 [cytosol] + H2O [cytosol] + Sulfoacetate [periplasm] → ADP C10H12N5O10P2 [cytosol] + H+ [cytosol] + Phosphate [cytosol] + Sulfoacetate [cytosol] | several | - | - | -
TARTt2_3pp: D-tartrate transport via proton symport (3 H) (periplasm) | 3 H+ [periplasm] + tartr-D [periplasm] → tartr-D [cytosol] + 3 H+ [cytosol] | several | - | - | -
TAURabcpp: Taurine transport via ABC system (periplasm) | ATP C10H12N5O13P3 [cytosol] + H2O [cytosol] + Taurine C2H7NO3S [periplasm] → ADP C10H12N5O10P2 [cytosol] + H+ [cytosol] + Taurine C2H7NO3S [cytosol] + Phosphate [cytosol] | several | 3.6.3.36 | - | -
TDSR1: Thiol:disulfide reductase (DsbC) | Fused thiol:disulfide interchange protein (reduced) [cytosol] + Protein disulfide isomerase II (oxidized) [periplasm] → Protein disulfide isomerase II (reduced) [periplasm] + Fused thiol:disulfide interchange protein (oxidized) [cytosol] | several | - | - | -
TDSR2: Thiol:disulfide reductase (DsbG) | Fused thiol:disulfide interchange protein (reduced) [cytosol] + Periplasmic disulfide isomerase/thiol-disulphide oxidase (oxidized) [periplasm] → Fused thiol:disulfide interchange protein (oxidized) [cytosol] + Periplasmic disulfide isomerase/thiol-disulphide oxidase (reduced) [periplasm] | several | - | - | -
THMDt2pp: Thymidine transport in via proton symport (periplasm) | H+ [periplasm] + Thymidine C10H14N2O5 [periplasm] → Thymidine C10H14N2O5 [cytosol] + H+ [cytosol] | several | - | - | -
THMabcpp: Thiamine transport via ABC system (periplasm) | ATP C10H12N5O13P3 [cytosol] + H2O [cytosol] + Thiamin [periplasm] → ADP C10H12N5O10P2 [cytosol] + H+ [cytosol] + Thiamin [cytosol] + Phosphate [cytosol] | several | - | - | -
THRabcpp: L-threonine transport via ABC system (periplasm) | ATP C10H12N5O13P3 [cytosol] + H2O [cytosol] + thr-L [periplasm] → ADP C10H12N5O10P2 [cytosol] + thr-L [cytosol] + H+ [cytosol] + Phosphate [cytosol] | several | - | - | -
THRt2rpp: L-threonine reversible transport via proton symport (periplasm) | H+ [periplasm] + thr-L [periplasm] ⇌ thr-L [cytosol] + H+ [cytosol] | several | - | - | -
THRt4pp: L-threonine  via sodium symport (periplasm) | Sodium [periplasm] + thr-L [periplasm] → thr-L [cytosol] + Sodium [cytosol] | several | - | - | -
THYMt3pp: Thymine transport out via proton antiport (periplasm) | Thymine C5H6N2O2 [cytosol] + H+ [periplasm] → Thymine C5H6N2O2 [periplasm] + H+ [cytosol] | several | - | - | -
TREptspp: Trehalose transport via PEP:Pyr PTS (periplasm) | Phosphoenolpyruvate [cytosol] + Trehalose [periplasm] → Alpha,alpha'-Trehalose 6-phosphate [cytosol] + Pyruvate [cytosol] | several | 2.7.1.69 | - | -
TRPt2rpp: L-tryptophan reversible transport via proton symport (periplasm) | H+ [periplasm] + trp-L [periplasm] ⇌ trp-L [cytosol] + H+ [cytosol] | several | - | - | -
TYRt2rpp: L-tyrosine reversible transport via proton symport (periplasm) | H+ [periplasm] + tyr-L [periplasm] ⇌ tyr-L [cytosol] + H+ [cytosol] | several | - | - | -
URAt2pp: Uracil transport in via proton symport (periplasm) | H+ [periplasm] + Uracil [periplasm] → H+ [cytosol] + Uracil [cytosol] | several | - | - | -
UREAtpp: Urea transport via facilitate diffusion (periplasm) | Urea CH4N2O [periplasm] ⇌ Urea CH4N2O [cytosol] | several | - | - | -
URIt2pp: Uridine transport in via proton symport (periplasm) | H+ [periplasm] + Uridine [periplasm] → H+ [cytosol] + Uridine [cytosol] | several | - | - | -
VALt2rpp: L-valine reversible transport via proton symport (periplasm) | H+ [periplasm] + val-L [periplasm] ⇌ H+ [cytosol] + val-L [cytosol] | several | - | - | -
XANt2pp: Xanthine transport in via proton symport (periplasm) | H+ [periplasm] + Xanthine [periplasm] → H+ [cytosol] + Xanthine [cytosol] | several | - | - | -
XTSNt2rpp: Xanthosine transport via proton symport (periplasm) | H+ [periplasm] + Xanthosine [periplasm] ⇌ H+ [cytosol] + Xanthosine [cytosol] | several | - | - | -
XYLUt2pp: L-xylulose transport in via proton symport (periplasm) | H+ [periplasm] + xylu-L [periplasm] → H+ [cytosol] + xylu-L [cytosol] | several | - | - | -
XYLabcpp: D-xylose transport via ABC system (periplasm) | ATP C10H12N5O13P3 [cytosol] + H2O [cytosol] + xyl-D [periplasm] → ADP C10H12N5O10P2 [cytosol] + H+ [cytosol] + xyl-D [cytosol] + Phosphate [cytosol] | several | - | - | -
XYLt2pp: D-xylose transport in via proton symport (periplasm) | H+ [periplasm] + xyl-D [periplasm] → H+ [cytosol] + xyl-D [cytosol] | several | - | - | -
ARBabcpp: L-arabinose transport via ABC system (periplasm) | ATP C10H12N5O13P3 [cytosol] + H2O [cytosol] + arab-L [periplasm] → ADP C10H12N5O10P2 [cytosol] + H+ [cytosol] + Phosphate [cytosol] + arab-L [cytosol] | several | 3.6.3.17 | - | -
ARBt2rpp: L-arabinose transport via proton symport (periplasm) | arab-L [periplasm] + H+ [periplasm] ⇌ H+ [cytosol] + arab-L [cytosol] | several | - | - | -
ARBt3ipp: L-arabinose transport via proton antiport (periplasm) | arab-L [cytosol] + H+ [periplasm] → arab-L [periplasm] + H+ [cytosol] | several | - | - | -
CADVtpp: Lysine/Cadaverine antiporter (periplasm) | 1,5-Diaminopentane [cytosol] + H+ [periplasm] + lys-L [periplasm] → H+ [cytosol] + 1,5-Diaminopentane [periplasm] + lys-L [cytosol] | several | - | - | -
LYSt3pp: L-lysine transport out via proton antiport (cytoplasm to periplasm) | lys-L [cytosol] + H+ [periplasm] → H+ [cytosol] + lys-L [periplasm] | several | - | - | -
LYSt2pp: L-lysine transport in via proton symport (periplasm) | H+ [periplasm] + lys-L [periplasm] → H+ [cytosol] + lys-L [cytosol] | several | - | - | -
CRNDabcpp: D-carnitine transport via ABC system (periplasm) | ATP C10H12N5O13P3 [cytosol] + H2O [cytosol] + crn-D [periplasm] → ADP C10H12N5O10P2 [cytosol] + H+ [cytosol] + crn-D [cytosol] + Phosphate [cytosol] | several | - | - | -
CRNt8pp: L-carnitine/D-carnitine antiporter (periplasm) | crn-D [cytosol] + L-Carnitine [periplasm] → crn-D [periplasm] + L-Carnitine [cytosol] | several | - | - | -
CYSabc2pp: L-cysteine export via ABC system (cytoplasm to periplasm) | ATP C10H12N5O13P3 [cytosol] + cys-L [cytosol] + H2O [cytosol] → ADP C10H12N5O10P2 [cytosol] + cys-L [periplasm] + H+ [cytosol] + Phosphate [cytosol] | several | 3.6.3.21 | - | -
CYSabcpp: L-cysteine uptake via ABC system (periplasm) | ATP C10H12N5O13P3 [cytosol] + H2O [cytosol] + cys-L [periplasm] → ADP C10H12N5O10P2 [cytosol] + H+ [cytosol] + cys-L [cytosol] + Phosphate [cytosol] | several | 3.6.3.21 | - | -
CYStpp: L-cysteine export via facilitated transport | cys-L [cytosol] → cys-L [periplasm] | several | - | - | -
FORt2pp: Formate transport via proton symport (uptake only, periplasm) | Formate [periplasm] + H+ [periplasm] → H+ [cytosol] + Formate [cytosol] | several | - | - | -
FORtppi: Formate transport via diffusion (cytoplasm to periplasm) | Formate [cytosol] → Formate [periplasm] | several | - | - | -
INDOLEt2pp: Indole transport via proton symport, irreversible (periplasm) | H+ [cytosol] + Indole [cytosol] → Indole [periplasm] + H+ [periplasm] | several | - | - | -
INDOLEt2rpp: Indole transport via proton symport, reversible (periplasm) | H+ [periplasm] + Indole [periplasm] ⇌ Indole [cytosol] + H+ [cytosol] | several | - | - | -
LCTSt3ipp: Lactose transport via proton aniport (periplasm) | Lactose C12H22O11 [cytosol] + H+ [periplasm] → H+ [cytosol] + Lactose C12H22O11 [periplasm] | several | - | - | -
LCTStpp: Lactose transport via proton symport (periplasm) | H+ [periplasm] + Lactose C12H22O11 [periplasm] ⇌ H+ [cytosol] + Lactose C12H22O11 [cytosol] | several | - | - | -
MELIBt2pp: Melibiose transport in via symport (periplasm) | H+ [periplasm] + Melibiose C12H22O11 [periplasm] → H+ [cytosol] + Melibiose C12H22O11 [cytosol] | several | - | - | -
MELIBt3ipp: Melibiose transport in via antiport (periplasm) | Melibiose C12H22O11 [cytosol] + H+ [periplasm] → H+ [cytosol] + Melibiose C12H22O11 [periplasm] | several | - | - | -
SPMDabcpp: Spermidine transport via ABC system (periplasm) | ATP C10H12N5O13P3 [cytosol] + H2O [cytosol] + Spermidine [periplasm] → ADP C10H12N5O10P2 [cytosol] + H+ [cytosol] + Spermidine [cytosol] + Phosphate [cytosol] | several | 3.6.3.31 | - | -
SPMDt3pp: Spermidine transport out via proton antiport (periplasm) | Spermidine [cytosol] + H+ [periplasm] → Spermidine [periplasm] + H+ [cytosol] | several | - | - | -